One subsystem of EMBL GEMs Mageeibacillus indolicus UPII9 5, a genome-scale metabolic model of Mageeibacillus indolicus UPII9 5: 3 reactions and 2 genes.
The model file names no subsystems; reactions are grouped by the subsystem or pathway that their identifiers have in BiGG, VMH, KEGG or MetaCyc, so a group may be only a fragment of its pathway.

1. Malic enzyme (NAD), EC 1.1.1.39
   L-Malate + NAD+ -> CO2 + NADH + Pyruvate  (cytosol)
   Genes: WP_012993545.1

2. Malic enzyme (NADP), EC 1.1.1.40
   L-Malate + NADP+ -> CO2 + NADPH + Pyruvate  (cytosol)
   Genes: WP_012993545.1

3. Inorganic diphosphatase, EC 3.6.1.1
   H2O + Diphosphate -> H+ + 2 Phosphate  (cytosol)
   Genes: WP_012993891.1

Genes: WP_012993545.1, WP_012993891.1

Subsystem: Anaplerotic Reactions